Cardiolipin Biosynthesis CL(10:0/14:1(9Z)/20:1(13Z)/28:0) (SMP0003910, PW004708)

Organism: Saccharomyces cerevisiae
Category: Metabolite Pathway / Metabolic

Summary:
The biosynthesis of cardiolipin (CL) begins in the endoplasmic reticulum. Glycerone phosphate interacts with an NADPH resulting in the release of NADP and glycerol 3-phosphate. Glycerol 3-phosphate reacts with glycerol-3-phosphate O-acyltransferase resulting in the release of 1-acyl-sn-glycerol 3-phosphate (lysophosphatidic acid or LysoPA). The resulting compound reacts with an acyl-CoA via lysophosphatidate acyltransferase, resulting in the release of a phosphatidic acid (PA or 1,2-diacyl-sn-glycerol 3-phosphate). Phosphatidic acid is transported to the mitochondrial outer membrane. Once in, it gets transported into the mitochondrial inner membrane. The phosphatidic acid reacts with cytidine triphosphate through a phosphatidate cytidyltransferase resulting in the release of a CDP-diacylglycerol (CDP-DG). The resulting compound reacts with a glycerol 3-phosphate through a CDP-diacylglycerol-glycerol-3-phosphate 3-phosphatidyltransferase resulting in the release of cytidine monophosphate and phosphatidylglycerophosphate (PGP). PGP reacts with phosphatidylglycerophosphatase GEP4 resulting in the release of phosphatidylglycerol (PG). PG reacts with a CDP-DG through a cardiolipin synthase resulting in the release of CL and cytidine monophosphate. Cardiolipin remodelling begins with the removal of an acyl chain to form 1-monolysocardiolipin (1-MLCL) via the lipase Cld1p. This is followed by the enzyme Taz1p transferring an acyl chain from a phospholipid (e.g. phosphatidylcholine) to reform cardiolipin.

Reactions and transport:
1. Hydrogen Ion + Glycerone phosphate + NADPH => NADP + Glycerol 3-phosphate
2. (2E)-Hexadecenoyl-CoA + Glycerol 3-phosphate => Coenzyme A + 1-palmitoylglycerol 3-phosphate; catalysed by Glycerol-3-phosphate O-acyltransferase (GPT2, SCT1)
3. Palmityl-CoA + 1-palmitoylglycerol 3-phosphate => Coenzyme A + PA(10:0/14:1(9Z)); catalysed by oleoyl-CoA: lysophosphatidate acyltransferase (LOA1, ALE1, TGL4, SLC1, TGL5)
4. Transport: PA(10:0/14:1(9Z)) [Endoplasmic Reticulum] => PA(10:0/14:1(9Z)) [Mitochondrial Outer Membrane]; transporter: ERMES COMPLEX (MMM1, MDM12, MDM10, MDM34)
5. Transport: PA(10:0/14:1(9Z)) [Mitochondrial Outer Membrane] => PA(10:0/14:1(9Z)) [Inner Membrane]; transporter: Ups1/Mdm35p heterodimer (UPS1, MDM35)
6. Cytidine triphosphate + PA(10:0/14:1(9Z)) + Hydrogen Ion => CDP-DG(10:0/14:1(9Z)) + Pyrophosphate; catalysed by Phosphatidate cytidylyltransferase (CDS1, TAM41); EC 2.7.7.41
7. CDP-DG(10:0/14:1(9Z)) + Glycerol 3-phosphate => Cytidine monophosphate + PGP(16:0/16:0) + Hydrogen Ion; catalysed by CDP-diacylglycerol--glycerol-3-phosphate 3-phosphatidyltransferase (PGS1); EC 2.7.8.5
8. Water + PGP(16:0/16:0) => PG(16:0/16:0) + Phosphate; catalysed by Phosphatidylglycerophosphatase GEP4, mitochondrial (GEP4); EC 3.1.3.27
9. PG(16:0/16:0) + CDP-DG(20:1(13Z)/28:0) => Cytidine monophosphate + Hydrogen Ion + CL(10:0/14:1(9Z)/20:1(13Z)/28:0); catalysed by Cardiolipin synthase (CMP-forming) (CRD1); EC 2.7.8.41
10. CL(10:0/14:1(9Z)/20:1(13Z)/28:0) => CL(10:0/14:1(9Z)/20:1(13Z)/28:0) (the change is not specified)
11. CL(10:0/14:1(9Z)/20:1(13Z)/28:0) => 1-MLCL(0:0/10:0/14:1(9Z)/20:1(13Z)); catalysed by lipase Cldp1 (CENPK1137D_3078)
12. 1-MLCL(0:0/10:0/14:1(9Z)/20:1(13Z)) => 2-MLCL(16:0/16:0/16:0/0:0)
13. 2-MLCL(16:0/16:0/16:0/0:0) => 2-MLCL(16:0/16:0/16:0/0:0) (the change is not specified)
14. 2-MLCL(16:0/16:0/16:0/0:0) => CL(10:0/14:1(9Z)/20:1(13Z)/28:0); catalysed by transacylase Taz1p (CENPK1137D_1833)

Proteins:
Glycerol-3-phosphate O-acyltransferase 2 (GPT2, P36148); Glycerol-3-phosphate O-acyltransferase 1 (SCT1, P32784); acyl-CoA:lyso-phospholipid acyltransferase (ALE1, Q08548); Probable 1-acyl-sn-glycerol-3-phosphate acyltransferase (SLC1, P33333); Lipase 4 (TGL4, P36165); Lysophosphatidic acid:oleoyl-CoA acyltransferase 1 (LOA1, Q06508); Lipase 5 (TGL5, Q12043); CDP-diacylglycerol--glycerol-3-phosphate 3-phosphatidyltransferase (PGS1, P25578); Phosphatidate cytidylyltransferase, mitochondrial (TAM41, P53230); Phosphatidylglycerophosphatase GEP4, mitochondrial (GEP4, P38812); Protein UPS1, mitochondrial (UPS1, Q05776); Mitochondrial distribution and morphology protein 34 (MDM34, P53083); Phosphatidate cytidylyltransferase (CDS1, P38221); Mitochondrial distribution and morphology protein 35 (MDM35, O60200); Maintenance of mitochondrial morphology protein 1 (MMM1, P41800); Mitochondrial distribution and morphology protein 10 (MDM10, P18409); Mitochondrial distribution and morphology protein 12 (MDM12, Q92328); Cardiolipin synthase (CMP-forming) (CRD1, Q07560); lipase Cldp1 (CENPK1137D_3078, N1P9W4); transacylase Taz1p (CENPK1137D_1833, N1NWI7)

Metabolites:
(2E)-Hexadecenoyl-CoA; 1-MLCL(0:0/10:0/14:1(9Z)/20:1(13Z)); 1-palmitoylglycerol 3-phosphate; 2-MLCL(16:0/16:0/16:0/0:0); CDP-DG(10:0/14:1(9Z)); CDP-DG(20:1(13Z)/28:0); CL(10:0/14:1(9Z)/20:1(13Z)/28:0); Coenzyme A; Cytidine monophosphate; Cytidine triphosphate; Glycerol 3-phosphate; Glycerone phosphate; Hydrogen Ion; NADP; NADPH; PA(10:0/14:1(9Z)); PG(16:0/16:0); PGP(16:0/16:0); Palmityl-CoA; Phosphate; Pyrophosphate; Water

References:
PMID 8196651, PMID 7961476, PMID 15210723, PMID 7476212, PMID 8789261, PMID 9169874, PMID 11544256, PMID 8196765, PMID 24374639, PMID 7608137, PMID 1332308, PMID 8972579, PMID 8203164